Urea cycle in Bifidobacterium bifidum S17
Subsystem of AGORA 1.03 Bifidobacterium bifidum S17, a genome-scale metabolic model of Bifidobacterium bifidum S17. It holds 6 reactions and 4 genes.

1. N-acetylglutamate synthase, EC 2.3.1.1
   Acetyl-CoA + L-glutamate(1-) => N-acetyl-L-glutamate(2-) + CoA + H+  (cytosol)
   Genes: 883062.8.peg.1154

2. N-acetyl-g-glutamyl-phosphate reductase, EC 1.2.1.38
   2-acetamido-5-oxopentanoate + NADP+ + phosphate <=> N-acetyl-L-gamma-glutamyl phosphate(3-) + H+ + NADPH  (cytosol)
   Genes: 883062.8.peg.1155

3. L-Glutamate 5-Semialdehyde Dehydratase (Spontaneous)
   L-Glutamate 5-semialdehyde => 1-Pyrroline-5-carboxylate + H2O + H+  (cytosol)

4. ornithine carbamoyltransferase, EC 2.1.3.3
   Carbamoyl phosphate + Ornithine <=> L-citrulline + H+ + phosphate  (cytosol)
   Genes: 883062.8.peg.1151

5. Ornithine Decarboxylase, EC 4.1.1.17
   H+ + Ornithine => CO2 + Putrescine  (cytosol)

6. Spermidine Synthase, EC 2.5.1.16
   S-Adenosylmethioninamine + Putrescine => 5-Methylthioadenosine + H+ + Spermidine  (cytosol)
   Genes: 883062.8.peg.646